One subsystem of Synechocystis sp. PCC 6803 (krotlkpt/syn6803), a genome-scale metabolic model of Synechocystis sp. PCC 6803: 6 reactions and 4 genes.
The model file names no subsystems; reactions are grouped by the subsystem or pathway that their identifiers have in BiGG, VMH, KEGG or MetaCyc, so a group may be only a fragment of its pathway.

reaction | equation | compartment | EC | gene rule | PMID
QT0001 | Phytyl diphosphate_cyt + Homogentisate_cyt -> 2-Methyl-6-phytylquinol_cyt + CO2_cyt + Diphosphate_cyt | cytosol | 2.5.1.115 | slr1736 | -
QT0010 | 2-Methyl-6-phytylquinol_cyt + S-Adenosyl-L-methionine_cyt -> 2,3-Dimethyl-5-phytylquinol_cyt + S-Adenosyl-L-homocysteine_cyt | cytosol | 2.1.1.295 | sll0418 | -
QT0003 | 2,3-Dimethyl-5-phytylquinol_cyt <-> gamma-Tocopherol_cyt | cytosol | 5.5.1.24 | slr1737 | -
QT0004 | gamma-Tocopherol_cyt + S-Adenosyl-L-methionine_cyt -> S-Adenosyl-L-homocysteine_cyt + alpha-Tocopherol_cyt | cytosol | 2.1.1.95 | slr0089 | -
QT0002 | 2-Methyl-6-phytylquinol_cyt <-> delta-Tocopherol_cyt | cytosol | 5.5.1.24 | slr1737 | -
QT0005 | S-Adenosyl-L-methionine_cyt + delta-Tocopherol_cyt -> beta-Tocopherol_cyt + S-Adenosyl-L-homocysteine_cyt | cytosol | 2.1.1.95 | slr0089 | -

Subsystem: Ubiquinone and other pterpenoids biosynthesis